1165092.0 (lanl/friendlyNets): Valine, leucine and isoleucine biosynthesis
Organism: Lachnospiraceae bacterium JC7
10 reactions and 17 genes.
The model file names no subsystems; reactions are grouped by the subsystem or pathway that their identifiers have in BiGG, VMH, KEGG or MetaCyc, so a group may be only a fragment of its pathway.

- H2O + Acetyl-CoA + 3-Methyl-2-oxobutanoate => 2-Isopropylmalate + CoA + H+ in the cytosol. acetyl-CoA:3-methyl-2-oxobutanoate C-acetyltransferase (thioester-hydrolysing, carboxymethyl-forming) (EC 2.3.3.13, 4.1.3.12), encoded by ETP72723.1.
- 2-Isopropylmalate <=> H2O + 2-Isopropylmaleate in the cytosol. 2-Isopropylmalate hydro-lyase (EC 4.2.1.33), encoded by ETP73612.1 or ETP72751.1 or ETP73610.1 or ETP72750.1 or ETP73611.1 or ETP73613.1 or ((ETP72750.1 or ETP73611.1 or ETP73613.1) and (ETP73612.1 or ETP72751.1 or ETP73610.1)).
- 3-Isopropylmalate <=> 2-Isopropylmaleate + H2O in the cytosol. 3-Isopropylmalate hydro-lyase (EC 4.2.1.33), encoded by ETP73612.1 or ETP72751.1 or ETP73610.1 or ETP72750.1 or ETP73611.1 or ETP73613.1 or ((ETP72750.1 or ETP73611.1 or ETP73613.1) and (ETP73612.1 or ETP72751.1 or ETP73610.1)).
- 2,3-Dihydroxy-3-methylvalerate + NADP <=> (R)-3-Hydroxy-3-methyl-2-oxopentanoate + NADPH + H+ in the cytosol. (R)-2,3-Dihydroxy-3-methylpentanoate:NADP+ oxidoreductase (isomerizing) (EC 1.1.1.86), encoded by ETP73344.1.
- NAD + 3-Isopropylmalate <=> 2-isopropyl-3-oxosuccinate + NADH + H+ in the cytosol. 3-Isopropylmalate:NAD+ oxidoreductase (EC 1.1.1.85), encoded by ETP71703.1.
- H+ + 2-isopropyl-3-oxosuccinate => CO2 + 4MOP in the cytosol. 2-Oxo-4-methyl-3-carboxypentanoate decarboxylation, no gene assigned.
- 2,3-Dihydroxy-3-methylvalerate => H2O + 3MOP in the cytosol. (R)-2,3-Dihydroxy-3-methylpentanoate hydro-lyase (EC 4.2.1.9), encoded by ETP72272.1 or ETP72703.1.
- NADH + CO2 + 2-Oxobutyrate <=> D-erythro-3-Methylmalate + NAD in the cytosol. (2R,3S)-3-methylmalate:NAD+ oxidoreductase (EC 1.1.1.85), encoded by ETP71703.1.
- NADP + 2,3-Dihydroxy-isovalerate <=> 2-Oxo-3-hydroxyisovalerate + NADPH + H+ in the cytosol. (R)-2,3-Dihydroxy-3-methylbutanoate:NADP+ oxidoreductase (isomerizing) (EC 1.1.1.86), encoded by ETP73344.1.
- Pyruvate + H+ + 2-Oxobutyrate => 2-Aceto-2-hydroxybutanoate + CO2 in the cytosol. pyruvate:2-oxobutanoate acetaldehydetransferase (decarboxylating) (EC 2.2.1.6), encoded by ETP73339.1 or ETP73342.1 or ETP71055.1 or ETP70980.1 or ETP73341.1 or ETP73338.1.